Path2Models BMID000000140352: Pentose phosphate pathway
Organism: Dictyoglomus turgidum (strain Z-1310 / DSM 6724)
24 reactions and 32 genes.
The model assigns no subsystems; reactions are grouped by the KEGG pathway of their KEGG reaction, so a group may be only a fragment of its pathway. Arrows are two-way because the pipeline did not curate directions.

- D-fructofuranose 1,6-bisphosphate(4-) <-> D-glyceraldehyde 3-phosphate + glycerone phosphate in the intracellular. D-fructose-1,6-bisphosphate D-glyceraldehyde-3-phosphate-lyase (glycerone-phosphate-forming) (EC 4.1.2.13), encoded by Dtur_0035 or MetaCyc_GH4F_35_MONOMER.
- H2O + NADP(+) + D-glyceraldehyde 3-phosphate <-> 2 H(+) + 3-phospho-D-glycerate + NADPH in the intracellular. D-glyceraldehyde 3-phosphate:NADP+ oxidoreductase (EC 1.2.1.9), encoded by Dtur_0484.
- pyruvate + D-glyceraldehyde 3-phosphate <-> 2-dehydro-3-deoxy-6-phosphonato-D-gluconate(3-) in the intracellular. 2-dehydro-3-deoxy-D-gluconate-6-phosphate D-glyceraldehyde-3-phosphate-lyase (EC 4.1.2.-, 4.1.2.14), encoded by Dtur_0647 or MetaCyc_GH4F_648_MONOMER.
- H(+) + 2-dehydro-3-deoxy-6-phosphonato-D-gluconate(3-) + ADP <-> ATP + 2-dehydro-3-deoxy-D-gluconate in the intracellular. ATP:2-dehydro-3-deoxy-D-gluconate 6-phosphotransferase (EC 2.7.1.45), encoded by Dtur_0442.
- H2O + 2-dehydro-3-deoxy-6-phosphonato-D-gluconate(3-) <-> 6-phosphonatooxy-D-gluconate in the intracellular. 6-Phospho-D-gluconate hydro-lyase(2-dehydro-3-deoxy-6-phospho-D-gluconate-forming) (EC 4.2.1.12), encoded by MetaCyc_GH4F_1807_MONOMER.
- CO(2) + D-ribulose 5-phosphate(2-) + NADPH <-> 6-phosphonatooxy-D-gluconate + NADP(+) in the intracellular. 6-phospho-D-gluconate:NADP+ 2-oxidoreductase (decarboxylating) (EC 1.1.1.-, 1.1.1.44), encoded by Dtur_0197 or MetaCyc_GH4F_197_MONOMER.
- H(+) + 6-phosphonatooxy-D-gluconate + ADP <-> ATP + D-gluconate in the intracellular. ATP:D-Gluconate 6-phosphotransferase (EC 2.7.1.12), encoded by Dtur_0196.
- H2O + 6-O-phosphono-D-glucono-1,5-lactone <-> H(+) + 6-phosphonatooxy-D-gluconate in the intracellular. 6-Phospho-D-glucono-1,5-lactone lactonohydrolase (EC 3.1.1.31), encoded by MetaCyc_GH4F_54_MONOMER.
- H(+) + 6-O-phosphono-D-glucono-1,5-lactone + NADPH <-> NADP(+) + beta-D-glucose 6-phosphate(2-) in the intracellular. D-glucose-6-phosphate:NADP+ 1-oxidoreductase (EC 1.1.1.49), encoded by Dtur_0054 or MetaCyc_GH4F_54_MONOMER.
- alpha-D-glucose 6-phosphate(2-) <-> beta-D-glucose 6-phosphate(2-) in the intracellular. alpha-D-Glucose 6-phosphate ketol-isomerase (EC 5.1.3.15, 5.3.1.9), encoded by Dtur_1271.
- D-glyceraldehyde 3-phosphate + acetaldehyde <-> 2-deoxy-D-ribofuranose 5-phosphate(2-) in the intracellular. 2-deoxy-D-ribose-5-phosphate acetaldehyde-lyase (D-glyceraldehyde-3-phosphate-forming) (EC 4.1.2.4), encoded by Dtur_1322 or MetaCyc_GH4F_1363_MONOMER.
- 2-deoxy-alpha-D-ribose 1-phosphate(2-) <-> 2-deoxy-D-ribofuranose 5-phosphate(2-) in the intracellular. 2-deoxy-D-ribose 1-phosphate 1,5-phosphomutase (EC 5.4.2.7), encoded by Dtur_1472 or MetaCyc_GH4F_1521_MONOMER.
- sedoheptulose 7-phosphate(2-) + D-glyceraldehyde 3-phosphate <-> D-xylulose 5-phosphate(2-) + D-ribose 5-phosphate in the intracellular. Sedoheptulose-7-phosphate:D-glyceraldehyde-3-phosphate glycolaldehyde transferase (EC 2.2.1.1), encoded by Dtur_0183 or MetaCyc_GH4F_183_MONOMER.
- H(+) + AMP + 5-phosphoribosyl diphosphate <-> ATP + D-ribose 5-phosphate in the intracellular. ATP:D-ribose-5-phosphate diphosphotransferase (EC 2.7.6.1), encoded by Dtur_0783 or MetaCyc_GH4F_788_MONOMER.
- alpha-D-ribose 1-phosphate(2-) <-> D-ribose 5-phosphate in the intracellular. D-Ribose 1,5-phosphomutase (EC 5.4.2.2, 5.4.2.7), encoded by Dtur_1472 or Dtur_0067 or MetaCyc_GH4F_1521_MONOMER.
- D-ribulose 5-phosphate(2-) <-> D-ribose 5-phosphate in the intracellular. D-ribose-5-phosphate aldose-ketose-isomerase (EC 5.3.1.20, 5.3.1.6), encoded by Dtur_0809 or MetaCyc_GH4F_814_MONOMER.
- D-xylulose 5-phosphate(2-) <-> D-ribulose 5-phosphate(2-) in the intracellular. D-Ribulose-5-phosphate 3-epimerase (EC 5.1.3.1), encoded by Dtur_1434 or MetaCyc_GH4F_1483_MONOMER.
- D-xylulose 5-phosphate(2-) + D-erythrose 4-phosphate(2-) <-> D-glyceraldehyde 3-phosphate + beta-D-fructofuranose 6-phosphate(2-) in the intracellular. D-Fructose 6-phosphate:D-glyceraldehyde-3-phosphate glycolaldehyde transferase (EC 2.2.1.1), encoded by Dtur_0183 or MetaCyc_GH4F_183_MONOMER.
- D-erythrose 4-phosphate(2-) + beta-D-fructofuranose 6-phosphate(2-) <-> sedoheptulose 7-phosphate(2-) + D-glyceraldehyde 3-phosphate in the intracellular. sedoheptulose-7-phosphate:D-glyceraldehyde-3-phosphate glyceronetransferase (EC 2.2.1.2), encoded by Dtur_0485 or MetaCyc_GH4F_486_MONOMER.
- H2O + acetyl phosphate(2-) + D-glyceraldehyde 3-phosphate <-> D-xylulose 5-phosphate(2-) + phosphate in the intracellular. D-Xylulose 5-phosphate D-glyceraldehyde-3-phosphate-lyase (adding phosphate; acetyl-phosphate-forming) (EC 4.1.2.22, 4.1.2.9), encoded by MetaCyc_GH4F_362_MONOMER.
- H(+) + D-fructofuranose 1,6-bisphosphate(4-) + ADP <-> ATP + beta-D-fructofuranose 6-phosphate(2-) in the intracellular. ATP:D-fructose-6-phosphate 1-phosphotransferase (EC 2.7.1.11), encoded by Dtur_1385 or Dtur_1388 or MetaCyc_GH4F_1435_MONOMER.
- beta-D-fructofuranose 6-phosphate(2-) <-> alpha-D-glucose 6-phosphate(2-) in the intracellular. alpha-D-Glucose 6-phosphate ketol-isomerase (EC 5.3.1.9), encoded by Dtur_1271.
- H2O + D-fructofuranose 1,6-bisphosphate(4-) <-> beta-D-fructofuranose 6-phosphate(2-) + phosphate in the intracellular. D-Fructose-1,6-bisphosphate 1-phosphohydrolase (EC 3.1.3.11), encoded by Dtur_1385 or Dtur_1388.
- H(+) + AMP + D-fructofuranose 1,6-bisphosphate(4-) <-> ADP + beta-D-fructofuranose 6-phosphate(2-) in the intracellular. ADP:D-fructose-6-phosphate 1-phosphotransferase (EC 2.7.1.146), encoded by Dtur_1385 or Dtur_1388.

Genes: Dtur_0035, MetaCyc_GH4F_35_MONOMER, Dtur_1385, Dtur_1388, MetaCyc_GH4F_1435_MONOMER, Dtur_1271, Dtur_0484, Dtur_0647, MetaCyc_GH4F_648_MONOMER, Dtur_1472, MetaCyc_GH4F_1521_MONOMER, Dtur_1322, MetaCyc_GH4F_1363_MONOMER, Dtur_0783, MetaCyc_GH4F_788_MONOMER, Dtur_0067, Dtur_0183, MetaCyc_GH4F_183_MONOMER, Dtur_0809, MetaCyc_GH4F_814_MONOMER, Dtur_1434, MetaCyc_GH4F_1483_MONOMER, Dtur_0197, MetaCyc_GH4F_197_MONOMER, Dtur_0054, MetaCyc_GH4F_54_MONOMER, Dtur_0442, Dtur_0196, Dtur_0485, MetaCyc_GH4F_486_MONOMER, MetaCyc_GH4F_362_MONOMER, MetaCyc_GH4F_1807_MONOMER